One subsystem of Path2Models BMID000000142518, a genome-scale metabolic model of Gordonibacter pamelaeae 7-10-1-b: 2 reactions and 3 genes.
The model assigns no subsystems; reactions are grouped by the KEGG pathway of their KEGG reaction, so a group may be only a fragment of its pathway. Arrows are two-way because the pipeline did not curate directions.

- H(+) + D-alanyl-D-alanine + ADP + phosphate ⇌ 2 D-alanine zwitterion + ATP in the intracellular. D-alanine:D-alanine ligase (ADP-forming) (EC 6.3.2.4), encoded by GPA_11840 or GPA_12890. KEGG R01150.
- H(+) + diphosphate(3-) + AMP + O-D-alanyl-poly(ribitol phosphate) ⇌ D-alanine zwitterion + poly(ribitol phosphate) + ATP in the intracellular. D-Alanine:poly(ribitol phosphate) ligase (AMP-forming) (EC 6.1.1.13), encoded by GPA_05210. KEGG R02718.

Genes: GPA_11840, GPA_12890, GPA_05210

Subsystem: D-Alanine metabolism